# 2-Oxocarboxylic acid metabolism - Romboutsia hominis
KEGG pathway rhom01210
Organism: Romboutsia hominis (Prokaryotes > Bacteria > Clostridia > Romboutsia)
Genes are placed on KEGG's reference pathway by orthology. The organism may not use every step.
Only part of this genome's gene assignments is listed here.
Class: Pathway map

## Pyruvate oxidation, pyruvate => acetyl-CoA (module M00307, complete in this genome)
(1) Pyruvate + Thiamin diphosphate => 2-(alpha-Hydroxyethyl)thiamine diphosphate. Reaction R00014.
(2) 2-(alpha-Hydroxyethyl)thiamine diphosphate + Enzyme N6-(lipoyl)lysine => [Dihydrolipoyllysine-residue acetyltransferase] S-acetyldihydrolipoyllysine + Thiamin diphosphate. Reaction R03270.
(3) [Dihydrolipoyllysine-residue acetyltransferase] S-acetyldihydrolipoyllysine => Acetyl-CoA + Enzyme N6-(dihydrolipoyl)lysine. Reaction R02569.
- Alternative to steps 1-3: Pyruvate => Acetyl-CoA. Pyruvate + CoA + NAD+ <=> Acetyl-CoA + CO2 + NADH + H+ (R00209, EC 1.2.1.104). Catalysed by dihydrolipoyl dehydrogenase: FRIFI_2471. Alternatively: 2 Reduced ferredoxin + Acetyl-CoA + CO2 + 2 H+ <=> 2 Oxidized ferredoxin + Pyruvate + CoA (R01196, EC 1.2.7.1, 1.2.7.11). Catalysed by 2-oxoglutarate/2-oxoacid ferredoxin oxidoreductase subunit alpha: FRIFI_2696; pyruvate-ferredoxin/flavodoxin oxidoreductase: FRIFI_0352. Alternatively: Pyruvate + CoA + Oxidized flavodoxin <=> Acetyl-CoA + CO2 + Reduced flavodoxin (R10866, EC 1.2.8.1). Catalysed by pyruvate-ferredoxin/flavodoxin oxidoreductase: FRIFI_0352.
(4) Enzyme N6-(dihydrolipoyl)lysine => Enzyme N6-(lipoyl)lysine. Enzyme N6-(dihydrolipoyl)lysine + NAD+ <=> Enzyme N6-(lipoyl)lysine + NADH + H+ (R07618, EC 1.8.1.4). Catalysed by dihydrolipoyl dehydrogenase: FRIFI_2471.

## Further reactions
- (R)-2,3-Dihydroxy-3-methylbutanoate => 3-Methyl-2-oxobutanoic acid. (R)-2,3-Dihydroxy-3-methylbutanoate <=> 3-Methyl-2-oxobutanoic acid + H2O (R04441, EC 4.2.1.9). Catalysed by dihydroxy-acid dehydratase: FRIFI_0990.
- 3-Methyl-2-oxobutanoic acid <=> L-Valine. L-Valine + 2-Oxoglutarate <=> 3-Methyl-2-oxobutanoic acid + L-Glutamate (R01214, EC 2.6.1.42). Catalysed by branched-chain amino acid aminotransferase: FRIFI_1186.
- (R)-2,3-Dihydroxy-3-methylpentanoate => (S)-3-Methyl-2-oxopentanoic acid. (R)-2,3-Dihydroxy-3-methylpentanoate <=> (S)-3-Methyl-2-oxopentanoic acid + H2O (R05070, EC 4.2.1.9). Catalysed by dihydroxy-acid dehydratase: FRIFI_0990.
- (S)-3-Methyl-2-oxopentanoic acid <=> L-Isoleucine. L-Isoleucine + 2-Oxoglutarate <=> (S)-3-Methyl-2-oxopentanoic acid + L-Glutamate (R02199, EC 2.6.1.42). Catalysed by branched-chain amino acid aminotransferase: FRIFI_1186.
- L-Aspartate => 4-Phospho-L-aspartate. ATP + L-Aspartate <=> ADP + 4-Phospho-L-aspartate (R00480, EC 2.7.2.4). Catalysed by aspartate kinase: FRIFI_2007.
- 4-Phospho-L-aspartate => L-Aspartate 4-semialdehyde. L-Aspartate 4-semialdehyde + Orthophosphate + NADP+ <=> 4-Phospho-L-aspartate + NADPH + H+ (R02291, EC 1.2.1.11). Catalysed by aspartate-semialdehyde dehydrogenase: FRIFI_0169.
- 2-Oxoglutarate => Succinyl-CoA. 2 Reduced ferredoxin + Succinyl-CoA + CO2 + 2 H+ <=> 2 Oxidized ferredoxin + 2-Oxoglutarate + CoA (R01197, EC 1.2.7.11, 1.2.7.3). Catalysed by 2-oxoglutarate/2-oxoacid ferredoxin oxidoreductase subunit alpha: FRIFI_2696.
- 2-Oxoglutarate => Succinyl-CoA. 2-Oxoglutarate + CoA + NAD+ <=> Succinyl-CoA + CO2 + NADH + H+ (R08549, EC 1.2.1.105). Catalysed by dihydrolipoyl dehydrogenase: FRIFI_2471.
- 2-Oxoadipate => Glutaryl-CoA. 2-Oxoadipate + CoA + NAD+ <=> Glutaryl-CoA + CO2 + NADH + H+ (R01933, EC 1.2.1.-). Catalysed by dihydrolipoyl dehydrogenase: FRIFI_2471.
- 2-Oxoadipate <=> L-2-Aminoadipate. L-2-Aminoadipate + 2-Oxoglutarate <=> 2-Oxoadipate + L-Glutamate (R01939, EC 2.6.1.39). Catalysed by 2-aminoadipate transaminase: FRIFI_2789.
- 3-Methyl-2-oxobutanoic acid => 2-Methylpropanoyl-CoA. 3-Methyl-2-oxobutanoic acid + CoA + NAD+ <=> 2-Methylpropanoyl-CoA + CO2 + NADH + H+ (R01210, EC 1.2.1.25). Catalysed by dihydrolipoyl dehydrogenase: FRIFI_2471.
- 2-Oxobutanoate <=> (S)-2-Aminobutanoate. (S)-2-Aminobutanoate + 2-Oxoglutarate <=> 2-Oxobutanoate + L-Glutamate (R10991, EC 2.6.1.42). Catalysed by branched-chain amino acid aminotransferase: FRIFI_1186.
- (S)-3-Methyl-2-oxopentanoic acid => (S)-2-Methylbutanoyl-CoA. (S)-3-Methyl-2-oxopentanoic acid + CoA + NAD+ <=> (S)-2-Methylbutanoyl-CoA + CO2 + NADH + H+ (R03171, EC 1.2.1.25). Catalysed by dihydrolipoyl dehydrogenase: FRIFI_2471.
- 4-Methyl-2-oxopentanoate <=> L-Leucine. L-Leucine + 2-Oxoglutarate <=> 4-Methyl-2-oxopentanoate + L-Glutamate (R01090, EC 2.6.1.42). Catalysed by branched-chain amino acid aminotransferase: FRIFI_1186.
- 4-Methyl-2-oxopentanoate => 3-Methylbutanoyl-CoA. 4-Methyl-2-oxopentanoate + CoA + NAD+ <=> 3-Methylbutanoyl-CoA + CO2 + NADH + H+ (R01651, EC 1.2.1.25). Catalysed by dihydrolipoyl dehydrogenase: FRIFI_2471.
- L-Alanine <=> Pyruvate. L-Alanine + Glyoxylate <=> Pyruvate + Glycine (R00369, EC 2.6.1.-). Catalysed by 2-aminoadipate transaminase: FRIFI_2789.
- Links 2-Oxo-5-methylthiopentanoic acid and Homomethionine. 2-Oxo-5-methylthiopentanoic acid + L-Amino acid <=> Homomethionine + 2-Oxo acid (R08622, EC 2.6.1.-). Catalysed by branched-chain amino acid aminotransferase: FRIFI_1186.
- Links 2-Oxo-6-methylthiohexanoic acid and Dihomomethionine. 2-Oxo-6-methylthiohexanoic acid + L-Amino acid <=> Dihomomethionine + 2-Oxo acid (R08626, EC 2.6.1.-). Catalysed by branched-chain amino acid aminotransferase: FRIFI_1186.

## Modules complete in this genome
- Pyruvate oxidation, pyruvate => acetyl-CoA (M00307)
